One subsystem of Path2Models BMID000000141831, a genome-scale metabolic model of Saccharophagus degradans (strain 2-40 / ATCC 43961 / DSM 17024): 8 reactions and 9 genes.
The model assigns no subsystems; reactions are grouped by the KEGG pathway of their KEGG reaction, so a group may be only a fragment of its pathway. Arrows are two-way because the pipeline did not curate directions.

- H(+) + 3-phospho-D-glycerate + ADP <=> D-glycerate + ATP in the intracellular. ATP:(R)-glycerate 3-phosphotransferase (EC 2.7.1.31), encoded by SDE_RS16785.
- 3-[alpha-D-galactosyl-(1->6)-beta-D-galactosyl]-1,2-diacyl-sn-glycerol + H2O <=> D-galactopyranose + 1,2-diacyl-3-beta-D-galactosyl-sn-glycerol in the intracellular. Digalactosyl-diacylglycerol galactohydrolase (EC 3.2.1.22), encoded by SDE_RS08350.
- a 1,2-diacylglycerol-3-phosphate + CoA <=> 1-acyl-sn-glycerol 3-phosphate + acyl-CoA in the intracellular. acyl-CoA:1-acyl-sn-glycerol-3-phosphate 2-O-acyltransferase (EC 2.3.1.51), encoded by SDE_RS00065.
- CoA + 1-acyl-sn-glycerol 3-phosphate <=> acyl-CoA + sn-glycerol 3-phosphate(2-) in the intracellular. acyl-CoA:sn-glycerol-3-phosphate 1-O-acyltransferase (EC 2.3.1.15), encoded by plsX or MetaCyc_GI2M_1655_MONOMER.
- H(+) + sn-glycerol 3-phosphate(2-) + ADP <=> ATP + alditol in the intracellular. ATP:glycerol 3-phosphotransferase (EC 2.7.1.30), encoded by SDE_RS07750 or MetaCyc_GI2M_1502_MONOMER.
- H2O + sn-glycerol 3-phosphate(2-) <=> alditol + phosphate in the intracellular. sn-glycerol-3-phosphate phosphohydrolase (EC 3.1.3.21), encoded by SDE_RS07750.
- H(+) + a 1,2-diacylglycerol-3-phosphate + ADP <=> ATP + 1,2-diacyl-sn-glycerol in the intracellular. ATP:1,2-diacylglycerol 3-phosphotransferase (EC 2.7.1.107), encoded by SDE_RS09025 or MetaCyc_GI2M_1753_MONOMER.
- 1,2-diacyl-sn-glycerol + phosphate <=> a 1,2-diacylglycerol-3-phosphate + H2O in the intracellular. 1,2-diacyl-sn-glycerol 3-phosphate phosphohydrolase (EC 3.1.3.4, 3.1.3.81), encoded by SDE_RS09025.

Genes: SDE_RS16785, SDE_RS00065, plsX, MetaCyc_GI2M_1655_MONOMER, SDE_RS07750, MetaCyc_GI2M_1502_MONOMER, SDE_RS08350, SDE_RS09025, MetaCyc_GI2M_1753_MONOMER

Subsystem: Glycerolipid metabolism